One subsystem of ModelinRefCondition_csn_c (bgoli/cbmpy-dev), a genome-scale metabolic model of an organism or community that the file does not name: 3 reactions.
The model file names no subsystems; reactions are grouped by the subsystem or pathway that their identifiers have in BiGG, VMH, KEGG or MetaCyc, so a group may be only a fragment of its pathway.

1. 2C-methyl-D-erythritol 2,4 cyclodiphosphate dehydratase
   NADPH + 2-C-methyl-D-erythritol 2,4-cyclodiphosphate => H2O + NADP+ + 1-hydroxy-2-methyl-2-(E)-butenyl 4-diphosphate  (cytosol)

2. 1-hydroxy-2-methyl-2-(E)-butenyl 4-diphosphate reductase (ipdp), EC 1.17.1.2
   H+ + NADPH + 1-hydroxy-2-methyl-2-(E)-butenyl 4-diphosphate => H2O + NADP+ + Isopentenyl diphosphate  (cytosol)

3. 1-hydroxy-2-methyl-2-(E)-butenyl 4-diphosphate reductase (dmpp), EC 1.17.1.2
   H+ + NADPH + 1-hydroxy-2-methyl-2-(E)-butenyl 4-diphosphate => H2O + NADP+ + Dimethylallyl diphosphate  (cytosol)

Subsystem: Terpenoid backbone biosynthesis